Lactobacillus rhamnosus strain Lrh28 (Tjmoutinho/Lactobacillus): Geraniol degradation
Organism: Lacticaseibacillus rhamnosus
3 reactions and 1 gene.
The model file names no subsystems; reactions are grouped by the subsystem or pathway that their identifiers have in BiGG, VMH, KEGG or MetaCyc, so a group may be only a fragment of its pathway.

- H2O + NAD + Geranial <-> NADH + 2 H+ + Geranic acid in the cytosol. rxn07875 (EC 1.2.1.-, 1.2.1.86), encoded by 47715_._158_._peg_._1296.
- H2O + NAD + (R)-(+)-Citronellal <-> NADH + 2 H+ + Citronellate in the cytosol. rxn07876 (EC 1.2.1.-), encoded by 47715_._158_._peg_._1296.
- H2O + NAD + (S)-(-)-Citronellal <-> NADH + 2 H+ + Citronellate in the cytosol. rxn07885 (EC 1.2.1.-), encoded by 47715_._158_._peg_._1296.